One subsystem of Path2Models BMID000000141949, a genome-scale metabolic model of Methanocaldococcus infernus (strain DSM 11812 / JCM 15783 / ME): 1 reaction and 2 genes.
The model assigns no subsystems; reactions are grouped by the KEGG pathway of their KEGG reaction, so a group may be only a fragment of its pathway. Arrows are two-way because the pipeline did not curate directions.

1. sedoheptulose-7-phosphate:D-glyceraldehyde-3-phosphate glycolaldehydetransferase, EC 2.2.1.-, 2.2.1.1
   sedoheptulose 7-phosphate(2-) + 1-deoxy-1-imino-D-erythrose 4-phosphate <=> 3-amino-3-deoxy-D-fructose 6-phosphate + D-ribose 5-phosphate  (intracellular)
   Genes: METIN_RS00910 or METIN_RS06455

Genes: METIN_RS00910, METIN_RS06455

Subsystem: Biosynthesis of ansamycins